Biosynthesis of ansamycins in Salmonella gallinarum (strain 287/91 / NCTC 13346)
Subsystem of Path2Models BMID000000140670, a genome-scale metabolic model of Salmonella gallinarum (strain 287/91 / NCTC 13346). It holds 1 reaction and 4 genes.
The model assigns no subsystems; reactions are grouped by the KEGG pathway of their KEGG reaction, so a group may be only a fragment of its pathway. Arrows are two-way because the pipeline did not curate directions.

1. sedoheptulose-7-phosphate:D-glyceraldehyde-3-phosphate glycolaldehydetransferase (MNXR60191_i), EC 2.2.1.-, 2.2.1.1
   sedoheptulose 7-phosphate(2-) + 1-deoxy-1-imino-D-erythrose 4-phosphate ⇌ 3-amino-3-deoxy-D-fructose 6-phosphate + D-ribose 5-phosphate  (intracellular)
   Genes: SG2369 or SG2370 or SG2504 or SG2971